Glutathione metabolism in Campylobacter jejuni subsp. jejuni M1
Subsystem of 645464.3 (emmamglass/PATHGENN), a genome-scale metabolic model of Campylobacter jejuni subsp. jejuni M1. It holds 9 reactions and 7 genes.
The model file names no subsystems; reactions are grouped by the subsystem or pathway that their identifiers have in BiGG, VMH, KEGG or MetaCyc, so a group may be only a fragment of its pathway.
Identifiers like cjm:CJM1_0038 are KEGG genes, often of other species, which seem to stand in for this genome's matching genes.

1. (5-Glutamyl)-peptide:amino-acid 5-glutamyltransferase, EC 2.3.2.2
   R-S-Glutathione + H2O ⇌ R-S-Cysteinylglycine + L-Glutamate  (cytosol)
   Genes: cjm:CJM1_0038

2. Glutathione Gamma-Glutamylaminopeptidase, EC 2.3.2.2, 3.4.19.13
   H2O + GSH ⇌ L-Glutamate + Cys-Gly  (cytosol)
   Genes: cjm:CJM1_0038

3. 5-OXOPROLINASE-(ATP-HYDROLYSING)-RXN, EC 3.5.2.9
   5-Oxoproline + 2 H2O + ATP ⇌ ADP + Phosphate + L-Glutamate + H+  (cytosol)
   Genes: pls:VT03_29825

4. L-cysteinylglycine dipeptidase, EC 3.4.11.1, 3.4.11.2, 3.4.11.23
   Cys-Gly + H2O ⇌ L-Cysteine + Glycine  (cytosol)
   Genes: cjm:CJM1_0955 or cjm:CJM1_0954 or cju:C8J_0866

5. Cytosol Aminopeptidase, EC 3.4.11.1, 3.4.11.2, 3.4.11.23
   R-S-Cysteinylglycine + H2O ⇌ Glycine + R-S-Alanine  (cytosol)
   Genes: cjm:CJM1_0955 or cjm:CJM1_0954 or cju:C8J_0866

6. Glutathione:L-Amino-Acid 5-Glutamyltransferase, EC 2.3.2.2
   L-Amino acid + GSH ⇌ (5-L-Glutamyl)-L-amino acid + Cys-Gly  (cytosol)
   Genes: cjm:CJM1_0038

7. Isocitrate Dehydrogenase (Nadp+), EC 1.1.1.42
   NADP + Isocitrate → NADPH + CO2 + 2-Oxoglutarate  (cytosol)
   Genes: cju:C8J_0492

8. gamma-L-Glutamyl-L-cysteinyl-glycine:spermidine ligase (ADP-forming), EC 6.3.1.8, 6.3.1.9
   GSH + Spermidine + ATP → Glutathionylspermidine + ADP + Phosphate + H+  (cytosol)
   Genes: hpit:NCTC13334_00926

9. gamma-L-Glutamyl-L-cysteinyl-glycine:spermidine amidase, EC 3.5.1.-, 3.5.1.78
   H2O + Glutathionylspermidine ⇌ GSH + Spermidine  (cytosol)
   Genes: hpit:NCTC13334_00926

Genes: cjm:CJM1_0955, cjm:CJM1_0954, cju:C8J_0866, hpit:NCTC13334_00926, cjm:CJM1_0038, cju:C8J_0492, pls:VT03_29825